KBase model GCF_000235405.2, a genome-scale metabolic model of Fervidobacterium pennivorans DSM 9078: subsystems with one or two reactions
The model file names no subsystems; reactions are grouped by the subsystem or pathway that their identifiers have in BiGG, VMH, KEGG or MetaCyc, so a group may be only a fragment of its pathway.

Alternate Carbon Metabolism
- H2O + LACT <=> D-Glucose + Galactose in the cytosol. Lactose galactohydrolase (EC 3.2.1.108, 3.2.1.23), encoded by FERPE_RS09045 and FERPE_RS04010.

superpathway of (Kdo)2-lipid A biosynthesis
- D-Arabinose5-phosphate <=> D-Ribulose5-phosphate in the cytosol. D-arabinose-5-phosphate aldose-ketose-isomerase (EC 5.3.1.13), encoded by FERPE_RS09145.

Cysteine Metabolism
- H2S2O3 + O-Acetyl-L-serine + trdrd => Acetate + H+ + Sulfite + L-Cysteine + trdox in the cytosol. O3-acetyl-L-serine:thiosulfate 2-amino-2-carboxyethyltransferase (reducing, L-cysteine-forming) (EC 2.5.1.47, 2.5.1.49), encoded by FERPE_RS02545 and FERPE_RS03465.

Taurine and hypotaurine metabolism
- ATP + Acetate <=> ADP + Acetylphosphate in the cytosol. ATP:acetate phosphotransferase (EC 2.7.2.1, 2.7.2.15), encoded by FERPE_RS02420.

Transport, Vacuolar
- H2O [cytosol] => H2O [extracellular space]. H2Ot5, no gene assigned.

Purine and Pyrimidine Biosynthesis
- S-Dihydroorotate + Menaquinone 8 => Orotate + Menaquinol 8 in the cytosol. dihydroorotic acid (menaquinone-8) (EC 1.3.3.1), encoded by FERPE_RS04125 and FERPE_RS04130.

poly(ribitol phosphate) wall teichoic acid biosynthesis I (B. subtilis)
- UDP-N-acetyl-D-mannosamine + Undecaprenyl diphospho N-acetyl-glucosamine <=> UDP + N-Acetyl-beta-D-mannosaminyl-1,4-N-acetyl-D- glucosaminyldiphosphoundecaprenol in the cytosol. UDP-N-acetyl-D-mannosamine:N-acetyl-beta-D-glucosaminyldiphosphoundecaprenol beta-1,4-N-acetylmannosaminyltransferase (EC 2.4.1.187), encoded by FERPE_RS10085.

Teichoic acid biosynthesis
- Isopentenyldiphosphate + all-trans-Hexaprenyl diphosphate => PPi + H+ + all-trans-Heptaprenyl diphosphate in the cytosol. trans-hexaprenyltranstransferase (EC 2.5.1.-, 2.5.1.30), encoded by FERPE_RS00210.

superpathway of phospholipid biosynthesis I (bacteria)
- Glycerol-3-phosphate + strcoa => CoA + 1-octadecanoyl-sn-glycerol 3-phosphate in the cytosol. acyl-CoA:sn-glycerol-3-phosphate 1-O-acyltransferase (EC 2.3.1.15), encoded by FERPE_RS06465 and FERPE_RS05170.

Carbon fixation in photosynthetic organisms
- Sedoheptulose 1,7-bisphosphate <=> Glycerone-phosphate + D-Erythrose4-phosphate in the cytosol. Sedoheptulose 1,7-bisphosphate D-glyceraldehyde-3-phosphate-lyase (EC 4.1.2.-, 4.1.2.13), encoded by FERPE_RS02415.
- D-fructose-6-phosphate + Glyceraldehyde3-phosphate <=> D-Xylulose5-phosphate + D-Erythrose4-phosphate in the cytosol. D-Fructose 6-phosphate:D-glyceraldehyde-3-phosphate glycolaldehyde transferase (EC 2.2.1.1), encoded by FERPE_RS09630 or FERPE_RS06030 or FERPE_RS06035.

Peptidoglycan Metabolism
- ATP + NH3 + Undecaprenyl-diphospho-N-acetylmuramoyl-(N-acetylglucosamine)-L-alanyl-D-glutamyl-L-lysyl-D-alanyl-D-alanine => ADP + Phosphate + H+ + Undecaprenyl-diphospho-N-acetylmuramoyl-(N-acetylglucosamine)-L-alanyl-D-glutaminyl-L-lysyl-D-alanyl-D-alanine in the cytosol. Undecaprenyl-diphospho-N-acetylmuramoyl-(N-acetylglucosamine)- (EC 6.3.1.2), encoded by FERPE_RS03880 and FERPE_RS09180.

Pentose and glucuronate interconversions
- Xylose <=> D-Lyxulose in the cytosol. D-xylose aldose-ketose-isomerase (EC 5.3.1.5), encoded by FERPE_RS03155.
- UTP + Glucose-1-phosphate => PPi + UDP-glucose in the cytosol. UTP:alpha-D-glucose-1-phosphate uridylyltransferase (EC 2.7.7.9), no gene assigned.

Citrate cycle (TCA cycle)
- ATP + CoA + Succinate <=> ADP + Phosphate + Succinyl-CoA in the cytosol. Succinate:CoA ligase (ADP-forming) (EC 6.2.1.5), encoded by FERPE_RS01500 and FERPE_RS01505.
- L-Malate <=> H2O + Fumarate in the cytosol. (S)-malate hydro-lyase (fumarate-forming) (EC 4.2.1.2), encoded by FERPE_RS03065 and FERPE_RS03060.

Lipoic acid metabolism
- ATP + Lipoate <=> PPi + Lipoyl-AMP in the cytosol. ATP:lipoate adenylyltransferase (EC 2.7.7.63), encoded by FERPE_RS08585.

superpathway of chorismate metabolism
- H2O + GTP => Formate + H+ + 7,8-Dihydroneopterin 3'-triphosphate in the cytosol. GTP 7,8-8,9-dihydrolase (EC 3.5.4.16), encoded by FERPE_RS04420.
- 1-4-Dihydroxy-2-naphthoate + Farnesylfarnesylgeraniol => CO2 + PPi + 2-Demethylmenaquinol 8 in the cytosol. 1,4-dihydroxy-2-naphthoate octaprenyltransferase (EC 2.5.1.74), no gene assigned.

Oxidoreduction of electron transfer metabolites
- NADH [cytosol] + 4.5 H+ [cytosol] + Ubiquinone-8 [cytosol] <=> NAD [cytosol] + 3.5 H+ [extracellular space] + Ubiquinol-8 [cytosol]. NADH dehydrogenase (ubiquinone-8 & 3.5 protons) (EC 1.6.5.3), encoded by FERPE_RS02745 or (FERPE_RS09885 and FERPE_RS09900 and FERPE_RS09890 and FERPE_RS09895 and FERPE_RS09905 and FERPE_RS05475 and FERPE_RS09910).

rubber biosynthesis
- Isopentenyldiphosphate + Farnesyldiphosphate => PPi + H+ + trans,trans,cis-Geranylgeranyl diphosphate in the cytosol. Farnesyl diphosphate:Isopentenyl diphosphate farnesyl cistransferase (EC 2.5.1.-), encoded by FERPE_RS00350.

Glutathione metabolism
- H2O + Cys-Gly <=> Glycine + L-Cysteine in the cytosol. L-cysteinylglycine dipeptidase (EC 3.4.11.1, 3.4.11.2, 3.4.11.23), encoded by FERPE_RS06835 or FERPE_RS03235 or FERPE_RS08015.
- L-Glutamate + Cys-Gly => H2O + GSH in the cytosol. glutathione gamma-glutamylaminopeptidase (EC 2.3.2.2, 3.4.19.13), no gene assigned.

heterolactic fermentation
- NAD + 6-Phospho-D-gluconate <=> NADH + CO2 + D-Ribulose5-phosphate in the cytosol. rxn11040 (EC 1.1.1.343, 1.1.1.44), encoded by FERPE_RS00680.

ATP biosynthesis
- ADP [cytosol] + Phosphate [cytosol] + 4 H+ [extracellular space] <=> H2O [cytosol] + ATP [cytosol] + 3 H+ [cytosol]. F(1)-ATPase (EC 3.6.3.14, 7.1.2.2), encoded by FERPE_RS03185 and FERPE_RS03205 and FERPE_RS03195 and FERPE_RS03200 and FERPE_RS03190.

D-Alanine metabolism
- L-Alanine <=> D-Alanine in the cytosol. alanine racemase (EC 5.1.1.1), encoded by FERPE_RS06220.
- ATP + 2 D-Alanine => ADP + Phosphate + H+ + Ala-Ala in the cytosol. D-AlanineD-Alanine ligase (ADP-forming) (EC 6.3.2.4), no gene assigned.

ophiobolin F biosynthesis
- Isopentenyldiphosphate + Geranylgeranyl diphosphate => PPi + H+ + pendp in the cytosol. geranylgeranyl-diphosphate:isopentenyl-diphosphate transtransferase (EC 2.5.1.81), encoded by FERPE_RS00210.

enterobacterial common antigen biosynthesis
- UDP-N-acetylglucosamine + Undecaprenylphosphate <=> UMP + Undecaprenyl diphospho N-acetyl-glucosamine in the cytosol. UDP-N-acetyl-D-glucosamine:undecaprenyl-phosphate N-acetyl-D-glucosamine phosphotransferase (EC 2.7.8.33), encoded by FERPE_RS01220.

Quinone Biosynthesis
- Isopentenyldiphosphate + pendp => PPi + H+ + all-trans-Hexaprenyl diphosphate in the cytosol. PPTT (EC 2.5.1.-, 2.5.1.33), encoded by FERPE_RS00210.

Glycerolipid metabolism
- ATP + Glycerol <=> ADP + H+ + Glycerol-3-phosphate in the cytosol. ATP:glycerol 3-phosphotransferase (EC 2.7.1.30), encoded by FERPE_RS01015.
- NAD + Glycerol <=> NADH + H+ + D-Glyceraldehyde in the cytosol. Glycerol:NAD+ oxidoreductase (EC 1.1.1.-, 1.1.1.1, 1.1.1.21), encoded by FERPE_RS06040 and FERPE_RS05550.

long-chain fatty acid activation
- ATP + CoA + ocdca => PPi + AMP + H+ + strcoa in the cytosol. acyl-coenzyme A ligase (EC 6.2.1.3), encoded by FERPE_RS00540.
- ATP + CoA + Myristic acid => PPi + AMP + H+ + Myristoyl-CoA in the cytosol. acyl-coenzyme A ligase (EC 6.2.1.3), encoded by FERPE_RS00540.

Central Metabolism
- CO2 + H+ + Succinyl-CoA + Reducedferredoxin <=> CoA + 2-Oxoglutarate + Oxidizedferredoxin in the cytosol. 2-oxoglutarate synthase (rev) (EC 1.2.7.3), encoded by (FERPE_RS01715 and FERPE_RS08000 and FERPE_RS01480) or (FERPE_RS05570 and FERPE_RS01725) or (FERPE_RS01475 and FERPE_RS01720 and FERPE_RS05575) or (FERPE_RS08005 and FERPE_RS01710).

Channel-type facilitator
- H+ [extracellular space] + K+ [cytosol] <=> H+ [cytosol] + K+ [extracellular space]. potassium transport out via proton antiport (EC 2.A.37.-.-), encoded by FERPE_RS09590 or (FERPE_RS09600 and FERPE_RS09595).

Nucleotide Metabolism
- AMP + Triphosphate <=> ADP + PPi in the cytosol. adenylate kinase (Inorganic triphosphate), encoded by FERPE_RS06840.

arsenic detoxification (mammals)
- Arsenite [cytosol] <=> Arsenite [extracellular space]. arsenite transporter via uniport, encoded by FERPE_RS03770 and FERPE_RS02610 and FERPE_RS03765.

Aminobenzoate degradation
- H2O + 4-Nitrophenyl phosphate => Phosphate + PNP in the cytosol. 4-Nitrophenyl phosphate phosphohydrolase (EC 3.1.3.1, 3.1.3.2, 3.1.3.41), encoded by FERPE_RS09845.

superpathway of histidine, purine, and pyrimidine biosynthesis
- S-Dihydroorotate + Ubiquinone-8 => Orotate + Ubiquinol-8 in the cytosol. (S)-dihydroorotate:quinone oxidoreductase (EC 1.3.3.1, 1.3.5.2), encoded by FERPE_RS04125 and FERPE_RS04130.

sedoheptulose bisphosphate bypass
- ATP + Sedoheptulose7-phosphate <=> ADP + H+ + Sedoheptulose 1,7-bisphosphate in the cytosol. ATP:Sedoheptulose 7-phosphate 1-phosphotransferase (EC 2.7.1.11), encoded by FERPE_RS07115 and FERPE_RS09705 and FERPE_RS08655.

Fatty acid activation
- ATP + CoA + octadecenoate <=> PPi + AMP + Octadecenoyl-CoA in the cytosol. fatty-acid--CoA ligase (octadecenoate), encoded by FERPE_RS00540.

Phenylalanine metabolism
- 2-Oxoglutarate + L-Phenylalanine <=> L-Glutamate + Phenylpyruvate in the cytosol. L-Phenylalanine:2-oxoglutarate aminotransferase (EC 2.6.1.1, 2.6.1.5, 2.6.1.57), encoded by FERPE_RS01685.
- CO2 + 2-Hydroxyphenylacetate => O2 + Phenylpyruvate in the cytosol. Phenylpyruvate:oxygen oxidoreductase (hydroxylating,decarboxylating) (EC 1.13.11.27), no gene assigned.

NAD de novo biosynthesis II (from tryptophan)
- L-Alanine + H+ + 3-Hydroxyanthranilate => H2O + 3-Hydroxykynurenine in the cytosol. Kynureninase (EC 3.7.1.3), no gene assigned.
- H2O + NADP + 3-Hydroxykynurenine => NADPH + O2 + H+ + L-Kynurenine in the cytosol. Kynurenine 3-monooxygenase (EC 1.14.13.9), no gene assigned.

Membrane Metabolism
- Pyruvate + SALC => Chorismate in the cytosol. salicylate synthase, no gene assigned.

Lipid A-core biosynthesis (E. coli K-12)
- 3 H+ + kdo2-lipid a + ADP-L-glycero-D-manno-heptose => ADP + heptosyl-kdo2-lipidA in the cytosol. heptosyltransferase I (LPS core synthesis) (EC 2.4.-.-), no gene assigned.
- ADP-L-glycero-D-manno-heptose + heptosyl-kdo2-lipidA => ADP + heptosyl-heptosyl-kdo2-lipidA in the cytosol. heptosyltransferase II (LPS core synthesis) (EC 2.-.-.-), no gene assigned.

Biosynthesis of siderophore group nonribosomal peptides
- Pyruvate + SALC => Isochorismate in the cytosol. isochorismate pyruvate-lyase (salicylate-forming) (EC 4.2.99.21), no gene assigned.

Valine, leucine, and isoleucine metabolism
- NADH + H+ + Dimethylacryloyl-CoA => NAD + Isovaleryl-CoA in the cytosol. acyl-CoA dehydrogenase (isovaleryl-CoA) (EC 1.3.99.10), no gene assigned.

L-leucine degradation I
- NADH + CO2 + Isovaleryl-CoA => NAD + CoA + 4MOP in the cytosol. 4-methyl-2-oxopentanoate:NAD+ oxidoreductase (CoA-mehtylpropanoylating) (EC 1.2.1.25), no gene assigned.

Transport, extracellular
- Ca2+ [extracellular space] + H+ [cytosol] => Ca2+ [cytosol] + H+ [extracellular space]. calcium transport in/out via proton antiporter (EC 2.A.19.-.-), no gene assigned.

L-lysine biosynthesis I
- Pyruvate + L-Aspartate4-semialdehyde => 2 H2O + H+ + Dihydrodipicolinate in the cytosol. L-Aspartate-4-semialdehyde hydro-lyase (adding pyruvate and cyclizing) (EC 4.2.1.52), no gene assigned.

UTP and CTP dephosphorylation II
- 2 Phosphate + 3 H+ + UMP => 2 H2O + UTP in the cytosol. ATP diphosphohydrolase (phosphate-forming) (EC 3.6.1.5), no gene assigned.

Naphthalene degradation
- H2O + NADP + Gentisate => NADPH + O2 + H+ + SALC in the cytosol. salicylate,NADPH:oxygen oxidoreductase (5-hydroxylating) (EC 1.14.13.-), no gene assigned.

Threonine and Lysine Metabolism
- NADPH + NH3 + 2 H+ + tetrahydrodipicolinate => NADP + meso-2,6-Diaminopimelate in the cytosol. diaminopimelate dehydrogenase, no gene assigned.

L-isoleucine degradation I
- NADH + CO2 + 2-Methylbutyryl-CoA => NAD + CoA + 3MOP in the cytosol. (S)-3-methyl-2-oxopentanoate:NAD+ 2-oxidoreductase (CoA-methylbutanoylating) (EC 1.2.1.-, 1.2.1.25), no gene assigned.

Styrene degradation
- H2O + NAD + Homogentisate => NADH + O2 + H+ + 2-Hydroxyphenylacetate in the cytosol. rxn03750 (EC 1.14.13.-), no gene assigned.

mixed acid fermentation
- Formate + H+ => CO2 + H2 in the cytosol. Formate-hydrogen lyase, no gene assigned.

Toluene degradation
- H2O + NAD + p-Hydroxybenzaldehyde => NADH + 2 H+ + 4-Hydroxybenzoate in the cytosol. 4-hydroxybenzaldehyde:NAD+ oxidoreductase (EC 1.2.1.28, 1.2.1.64), no gene assigned.

Fatty acid synthesis
- 7 H2O + 15 NADP + 9 CoA + 8 CO2 + octadecenoate => 15 NADPH + Acetyl-CoA + 22 H+ + 8 Malonyl-CoA in the cytosol. b-ketoacyl synthetase (n-C18:1), no gene assigned.

Sulfur metabolism
- NH3 + H+ + 2-Oxobutyrate + H2S => H2O + Homocysteine in the cytosol. L-homocysteine hydrogen-sulfide-lyase (deaminating; 2-oxobutanoate-forming) (EC 4.4.1.2), no gene assigned.